One subsystem of target_model_Cluster07_nrps (kaist-sbml/gem), a genome-scale metabolic model of an organism or community that the file does not name: 229 reactions and 61 genes (part 2 of 2).

117. 3-oxoacyl-[acyl-carrier-protein] reductase (iso-C17:0)
   H+ + 3-Oxoisoheptadecanoyl-[acyl-carrier protein] + NADPH ⇌ NADP+ + (R)-3-Hydroxyisoheptadecanoyl-[acyl-carrier protein]  (cytoplasm)
   Genes: XNR_RS25880 or XNR_RS10170 or XNR_RS04510 or XNR_RS04960 or XNR_RS25470 or XNR_RS04475 or XNR_RS27235 or XNR_RS24800 or XNR_RS04485 or XNR_RS10170 or XNR_RS17750 or XNR_RS01765 or XNR_RS22095 or XNR_RS04475 or XNR_RS27235 or XNR_RS24800 or XNR_RS04485 or XNR_RS24710 or XNR_RS29300 or XNR_RS29155 or XNR_RS22095 or XNR_RS27235

118. 3-hydroxyacyl-[acyl-carrier-protein] dehydratase (iso-C17:0)
   (R)-3-Hydroxyisoheptadecanoyl-[acyl-carrier protein] → trans-isoheptadec-2-enoyl-[acyl-carrier protein] + H2O  (cytoplasm)

119. enoyl-[acyl-carrier-protein] reductase (NADH) (iso-C17:0)
   H+ + NADH + trans-isoheptadec-2-enoyl-[acyl-carrier protein] → Isoheptadecanoyl-ACP (iso-C17:0ACP) + NAD+  (cytoplasm)
   Genes: XNR_RS24805

120. enoyl-[acyl-carrier-protein] reductase (NADPH) (iso-C17:0)
   trans-isoheptadec-2-enoyl-[acyl-carrier protein] + H+ + NADPH → Isoheptadecanoyl-ACP (iso-C17:0ACP) + NADP+  (cytoplasm)
   Genes: XNR_RS24805

121. enoyl-[acyl-carrier-protein] reductase (NADPH) (iso-C15:0)
   H+ + NADPH + trans-isopentadec-2-enoyl-[acyl-carrier protein] → NADP+ + Isopentadecanoyl-ACP (iso-C15:0ACP)  (cytoplasm)
   Genes: XNR_RS24805

122. enoyl-[acyl-carrier-protein] reductase (NADPH) (iso-C13:0)
   H+ + NADPH + trans-isotridec-2-enoyl-[acyl-carrier protein] → Isotridecanoyl-ACP (iso-C13:0ACP) + NADP+  (cytoplasm)
   Genes: XNR_RS24805

123. enoyl-[acyl-carrier-protein] reductase (NADPH) (iso-C11:0)
   H+ + NADPH + trans-isoundec-2-enoyl-[acyl-carrier protein] → NADP+ + Isoundecanoyl-ACP (iso-C11:0ACP)  (cytoplasm)
   Genes: XNR_RS24805

124. enoyl-[acyl-carrier-protein] reductase (NADPH) (iso-C9:0)
   H+ + trans-isonon-2-enoyl-[acyl-carrier protein] + NADPH → Isononanoyl-ACP (iso-C9:0ACP) + NADP+  (cytoplasm)
   Genes: XNR_RS24805

125. enoyl-[acyl-carrier-protein] reductase (NADPH) (iso-C7:0)
   H+ + NADPH + trans-isohep-2-enoyl-[acyl-carrier protein] → Isoheptanoyl-ACP (iso-C7:0ACP) + NADP+  (cytoplasm)
   Genes: XNR_RS24805

126. enoyl-[acyl-carrier-protein] reductase (NADH) (n-C17:0)
   H+ + trans-heptadec-2-enoyl-[acyl-carrier protein] + NADH → Heptadecanoyl-ACP (n-C17:0ACP) + NAD+  (cytoplasm)
   Genes: XNR_RS24805

127. enoyl-[acyl-carrier-protein] reductase (NADPH) (n-C17:0)
   H+ + NADPH + trans-heptadec-2-enoyl-[acyl-carrier protein] → Heptadecanoyl-ACP (n-C17:0ACP) + NADP+  (cytoplasm)
   Genes: XNR_RS24805

128. enoyl-[acyl-carrier-protein] reductase (NADH) (n-C18:0), EC 1.3.1.9
   H+ + trans-octadec-2-enoyl-[acyl-carrier protein] + NADH → Octadecanoyl-ACP (n-C18:0ACP) + NAD+  (cytoplasm)
   Genes: XNR_RS24805

129. enoyl-[acyl-carrier-protein] reductase (NADPH) (n-C18:0), EC 1.3.1.10
   H+ + NADPH + trans-octadec-2-enoyl-[acyl-carrier protein] → Octadecanoyl-ACP (n-C18:0ACP) + NADP+  (cytoplasm)
   Genes: XNR_RS24805

130. enoyl-[acyl-carrier-protein] reductase (NADH) (n-C18:1), EC 1.3.1.9
   H+ + trans-3-cis-11-vacceoyl-[acyl-carrier protein] + NADH → NAD+ + cis-octadec-11-enoyl-[acyl-carrier protein] (n-C18:1)  (cytoplasm)
   Genes: XNR_RS24805

131. enoyl-[acyl-carrier-protein] reductase (NADPH) (n-C18:1), EC 1.3.1.10
   H+ + NADPH + trans-3-cis-11-vacceoyl-[acyl-carrier protein] → NADP+ + cis-octadec-11-enoyl-[acyl-carrier protein] (n-C18:1)  (cytoplasm)
   Genes: XNR_RS24805

132. enoyl-[acyl-carrier-protein] reductase (NADH) (n-C4:0), EC 2.3.1.-
   But-2-enoyl-[acyl-carrier protein] + NADH + H+ → NAD+ + Butyryl-ACP (n-C4:0ACP)  (cytoplasm)
   Genes: XNR_RS24805

133. 3-oxoacyl-[acyl-carrier-protein] synthase (n-C6:0), EC 2.3.1.86
   H+ + Malonyl-[acyl-carrier protein] + Butyryl-ACP (n-C4:0ACP) → acyl carrier protein + 3-Oxohexanoyl-[acyl-carrier protein] + CO2  (cytoplasm)
   Genes: XNR_RS22340 or XNR_RS00995 or XNR_RS22340

134. 3-oxoacyl-[acyl-carrier-protein] reductase (n-C6:0), EC 1.1.1.100, 2.3.1.-, 2.3.1.85
   H+ + NADPH + 3-Oxohexanoyl-[acyl-carrier protein] ⇌ NADP+ + (R)-3-Hydroxyhexanoyl-[acyl-carrier protein]  (cytoplasm)
   Genes: XNR_RS25880 or XNR_RS10170 or XNR_RS04510 or XNR_RS04960 or XNR_RS25470 or XNR_RS04475 or XNR_RS27235 or XNR_RS24800 or XNR_RS04485 or XNR_RS10170 or XNR_RS17750 or XNR_RS01765 or XNR_RS22095 or XNR_RS04475 or XNR_RS27235 or XNR_RS24800 or XNR_RS04485 or XNR_RS24710 or XNR_RS29300 or XNR_RS29155 or XNR_RS22095 or XNR_RS27235

135. 3-hydroxyacyl-[acyl-carrier-protein] dehydratase (n-C6:0), EC 2.3.1.-, 2.3.1.85, 2.3.1.86
   (R)-3-Hydroxyhexanoyl-[acyl-carrier protein] → H2O + trans-Hex-2-enoyl-[acyl-carrier protein]  (cytoplasm)

136. enoyl-[acyl-carrier-protein] reductase (NADH) (n-C6:0), EC 2.3.1.-
   H+ + NADH + trans-Hex-2-enoyl-[acyl-carrier protein] → NAD+ + Hexanoyl-ACP (n-C6:0ACP)  (cytoplasm)
   Genes: XNR_RS24805

137. 3-oxoacyl-[acyl-carrier-protein] synthase (n-C8:0), EC 2.3.1.86
   Hexanoyl-ACP (n-C6:0ACP) + H+ + Malonyl-[acyl-carrier protein] → acyl carrier protein + CO2 + 3-Oxooctanoyl-[acyl-carrier protein]  (cytoplasm)
   Genes: XNR_RS22340 or XNR_RS00995 or XNR_RS22340

138. 3-oxoacyl-[acyl-carrier-protein] reductase (n-C8:0), EC 1.1.1.100, 2.3.1.-, 2.3.1.85
   H+ + 3-Oxooctanoyl-[acyl-carrier protein] + NADPH ⇌ NADP+ + (R)-3-Hydroxyoctanoyl-[acyl-carrier protein]  (cytoplasm)
   Genes: XNR_RS25880 or XNR_RS10170 or XNR_RS04510 or XNR_RS04960 or XNR_RS25470 or XNR_RS04475 or XNR_RS27235 or XNR_RS24800 or XNR_RS04485 or XNR_RS10170 or XNR_RS17750 or XNR_RS01765 or XNR_RS22095 or XNR_RS04475 or XNR_RS27235 or XNR_RS24800 or XNR_RS04485 or XNR_RS24710 or XNR_RS29300 or XNR_RS29155 or XNR_RS22095 or XNR_RS27235

139. 3-hydroxyacyl-[acyl-carrier-protein] dehydratase (n-C8:0), EC 2.3.1.-, 2.3.1.85, 2.3.1.86
   (R)-3-Hydroxyoctanoyl-[acyl-carrier protein] → H2O + trans-Oct-2-enoyl-[acyl-carrier protein]  (cytoplasm)

140. enoyl-[acyl-carrier-protein] reductase (NADH) (n-C8:0), EC 2.3.1.-
   H+ + trans-Oct-2-enoyl-[acyl-carrier protein] + NADH → NAD+ + Octanoyl-ACP (n-C8:0ACP)  (cytoplasm)
   Genes: XNR_RS24805

141. 3-oxoacyl-[acyl-carrier-protein] synthase (n-C10:0), EC 2.3.1.86
   H+ + Malonyl-[acyl-carrier protein] + Octanoyl-ACP (n-C8:0ACP) → acyl carrier protein + CO2 + 3-Oxodecanoyl-[acyl-carrier protein]  (cytoplasm)
   Genes: XNR_RS22340 or XNR_RS00995 or XNR_RS22340

142. 3-oxoacyl-[acyl-carrier-protein] reductase (n-C10:0), EC 1.1.1.100, 2.3.1.-, 2.3.1.85
   H+ + 3-Oxodecanoyl-[acyl-carrier protein] + NADPH ⇌ NADP+ + (R)-3-Hydroxydecanoyl-[acyl-carrier protein]  (cytoplasm)
   Genes: XNR_RS25880 or XNR_RS10170 or XNR_RS04510 or XNR_RS04960 or XNR_RS25470 or XNR_RS04475 or XNR_RS27235 or XNR_RS24800 or XNR_RS04485 or XNR_RS10170 or XNR_RS17750 or XNR_RS01765 or XNR_RS22095 or XNR_RS04475 or XNR_RS27235 or XNR_RS24800 or XNR_RS04485 or XNR_RS24710 or XNR_RS29300 or XNR_RS29155 or XNR_RS22095 or XNR_RS27235

143. 3-hydroxyacyl-[acyl-carrier-protein] dehydratase (n-C10:0), EC 2.3.1.-, 2.3.1.85, 2.3.1.86
   (R)-3-Hydroxydecanoyl-[acyl-carrier protein] → H2O + trans-Dec-2-enoyl-[acyl-carrier protein]  (cytoplasm)

144. enoyl-[acyl-carrier-protein] reductase (NADH) (n-C10:0), EC 2.3.1.-
   trans-Dec-2-enoyl-[acyl-carrier protein] + NADH + H+ → NAD+ + Decanoyl-ACP (n-C10:0ACP)  (cytoplasm)
   Genes: XNR_RS24805

145. 3-oxoacyl-[acyl-carrier-protein] synthase (n-C12:0), EC 2.3.1.86
   H+ + Decanoyl-ACP (n-C10:0ACP) + Malonyl-[acyl-carrier protein] → acyl carrier protein + CO2 + 3-Oxododecanoyl-[acyl-carrier protein]  (cytoplasm)
   Genes: XNR_RS22340 or XNR_RS00995 or XNR_RS22340

146. 3-oxoacyl-[acyl-carrier-protein] reductase (n-C12:0), EC 1.1.1.100, 2.3.1.-, 2.3.1.85
   H+ + NADPH + 3-Oxododecanoyl-[acyl-carrier protein] ⇌ (R)-3-Hydroxydodecanoyl-[acyl-carrier protein] + NADP+  (cytoplasm)
   Genes: XNR_RS25880 or XNR_RS10170 or XNR_RS04510 or XNR_RS04960 or XNR_RS25470 or XNR_RS04475 or XNR_RS27235 or XNR_RS24800 or XNR_RS04485 or XNR_RS10170 or XNR_RS17750 or XNR_RS01765 or XNR_RS22095 or XNR_RS04475 or XNR_RS27235 or XNR_RS24800 or XNR_RS04485 or XNR_RS24710 or XNR_RS29300 or XNR_RS29155 or XNR_RS22095 or XNR_RS27235

147. 3-hydroxyacyl-[acyl-carrier-protein] dehydratase (n-C12:0), EC 2.3.1.-, 2.3.1.85, 2.3.1.86
   (R)-3-Hydroxydodecanoyl-[acyl-carrier protein] → trans-Dodec-2-enoyl-[acyl-carrier protein] + H2O  (cytoplasm)

148. enoyl-[acyl-carrier-protein] reductase (NADH) (n-C12:0), EC 2.3.1.-
   H+ + NADH + trans-Dodec-2-enoyl-[acyl-carrier protein] → NAD+ + Dodecanoyl-ACP (n-C12:0ACP)  (cytoplasm)
   Genes: XNR_RS24805

149. 3-oxoacyl-[acyl-carrier-protein] synthase (n-C14:0), EC 2.3.1.86
   H+ + Malonyl-[acyl-carrier protein] + Dodecanoyl-ACP (n-C12:0ACP) → acyl carrier protein + CO2 + 3-Oxotetradecanoyl-[acyl-carrier protein]  (cytoplasm)
   Genes: XNR_RS22340 or XNR_RS00995 or XNR_RS22340

150. 3-oxoacyl-[acyl-carrier-protein] reductase (n-C14:0), EC 1.1.1.100, 2.3.1.-, 2.3.1.85
   3-Oxotetradecanoyl-[acyl-carrier protein] + H+ + NADPH ⇌ NADP+ + (R)-3-Hydroxytetradecanoyl-[acyl-carrier protein]  (cytoplasm)
   Genes: XNR_RS25880 or XNR_RS10170 or XNR_RS04510 or XNR_RS04960 or XNR_RS25470 or XNR_RS04475 or XNR_RS27235 or XNR_RS24800 or XNR_RS04485 or XNR_RS10170 or XNR_RS17750 or XNR_RS01765 or XNR_RS22095 or XNR_RS04475 or XNR_RS27235 or XNR_RS24800 or XNR_RS04485 or XNR_RS24710 or XNR_RS29300 or XNR_RS29155 or XNR_RS22095 or XNR_RS27235

151. 3-hydroxyacyl-[acyl-carrier-protein] dehydratase (n-C14:0), EC 2.3.1.-, 2.3.1.85, 2.3.1.86
   (R)-3-Hydroxytetradecanoyl-[acyl-carrier protein] → H2O + trans-Tetradec-2-enoyl-[acyl-carrier protein]  (cytoplasm)

152. enoyl-[acyl-carrier-protein] reductase (NADH) (n-C14:0), EC 2.3.1.-
   H+ + NADH + trans-Tetradec-2-enoyl-[acyl-carrier protein] → NAD+ + Myristoyl-ACP (n-C14:0ACP)  (cytoplasm)
   Genes: XNR_RS24805

153. 3-oxoacyl-[acyl-carrier-protein] synthase (n-C16:0), EC 2.3.1.86
   H+ + Myristoyl-ACP (n-C14:0ACP) + Malonyl-[acyl-carrier protein] → acyl carrier protein + 3-Oxohexadecanoyl-[acyl-carrier protein] + CO2  (cytoplasm)
   Genes: XNR_RS22340 or XNR_RS00995 or XNR_RS22340

154. 3-oxoacyl-[acyl-carrier-protein] reductase (n-C16:0), EC 1.1.1.100, 2.3.1.-, 2.3.1.85
   H+ + 3-Oxohexadecanoyl-[acyl-carrier protein] + NADPH ⇌ R-3-hydroxypalmitoyl-[acyl-carrier protein] + NADP+  (cytoplasm)
   Genes: XNR_RS25880 or XNR_RS10170 or XNR_RS04510 or XNR_RS04960 or XNR_RS25470 or XNR_RS04475 or XNR_RS27235 or XNR_RS24800 or XNR_RS04485 or XNR_RS10170 or XNR_RS17750 or XNR_RS01765 or XNR_RS22095 or XNR_RS04475 or XNR_RS27235 or XNR_RS24800 or XNR_RS04485 or XNR_RS24710 or XNR_RS29300 or XNR_RS29155 or XNR_RS22095 or XNR_RS27235

155. 3-hydroxyacyl-[acyl-carrier-protein] dehydratase (n-C16:0), EC 2.3.1.-, 2.3.1.85, 2.3.1.86
   R-3-hydroxypalmitoyl-[acyl-carrier protein] → trans-Hexadec-2-enoyl-[acyl-carrier protein] + H2O  (cytoplasm)

156. enoyl-[acyl-carrier-protein] reductase (NADH) (n-C16:0), EC 1.3.1.9
   H+ + trans-Hexadec-2-enoyl-[acyl-carrier protein] + NADH → Palmitoyl-ACP (n-C16:0ACP) + NAD+  (cytoplasm)
   Genes: XNR_RS24805

157. 3-oxoacyl-[acyl-carrier-protein] synthase (n-C18:0), EC 2.3.1.41
   H+ + Malonyl-[acyl-carrier protein] + Palmitoyl-ACP (n-C16:0ACP) → acyl carrier protein + 3-Oxooctadecanoyl-[acyl-carrier protein] + CO2  (cytoplasm)
   Genes: XNR_RS22340 or XNR_RS00995 or XNR_RS22340

158. 3-oxoacyl-[acyl-carrier-protein] reductase (n-C18:0), EC 1.1.1.100
   H+ + 3-Oxooctadecanoyl-[acyl-carrier protein] + NADPH ⇌ NADP+ + (R)-3-Hydroxyoctadecanoyl-[acyl-carrier protein]  (cytoplasm)
   Genes: XNR_RS25880 or XNR_RS10170 or XNR_RS04510 or XNR_RS04960 or XNR_RS25470 or XNR_RS04475 or XNR_RS27235 or XNR_RS24800 or XNR_RS04485 or XNR_RS10170 or XNR_RS17750 or XNR_RS01765 or XNR_RS22095 or XNR_RS04475 or XNR_RS27235 or XNR_RS24800 or XNR_RS04485 or XNR_RS24710 or XNR_RS29300 or XNR_RS29155 or XNR_RS22095 or XNR_RS27235

159. enoyl-[acyl-carrier-protein] reductase (NADPH) (n-C16:0), EC 1.3.1.10
   H+ + NADPH + trans-Hexadec-2-enoyl-[acyl-carrier protein] → Palmitoyl-ACP (n-C16:0ACP) + NADP+  (cytoplasm)
   Genes: XNR_RS24805

160. enoyl-[acyl-carrier-protein] reductase (NADPH) (n-C14:0), EC 2.3.1.86
   trans-Tetradec-2-enoyl-[acyl-carrier protein] + NADPH + H+ → Myristoyl-ACP (n-C14:0ACP) + NADP+  (cytoplasm)
   Genes: XNR_RS24805

161. enoyl-[acyl-carrier-protein] reductase (NADPH) (n-C12:0), EC 2.3.1.86
   trans-Dodec-2-enoyl-[acyl-carrier protein] + NADPH + H+ → Dodecanoyl-ACP (n-C12:0ACP) + NADP+  (cytoplasm)
   Genes: XNR_RS24805

162. enoyl-[acyl-carrier-protein] reductase (NADPH) (n-C10:0), EC 2.3.1.86
   trans-Dec-2-enoyl-[acyl-carrier protein] + NADPH + H+ → NADP+ + Decanoyl-ACP (n-C10:0ACP)  (cytoplasm)
   Genes: XNR_RS24805

163. trans-2-decenoyl-ACP isomerase
   trans-Dec-2-enoyl-[acyl-carrier protein] ⇌ cis-dec-3-enoyl-[acyl-carrier protein] (n-C10:1)  (cytoplasm)

164. 3-oxoacyl-[acyl-carrier-protein] synthase (n-C12:1), EC 2.3.1.41
   H+ + cis-dec-3-enoyl-[acyl-carrier protein] (n-C10:1) + Malonyl-[acyl-carrier protein] → 3-oxo-cis-dodec-5-enoyl-[acyl-carrier protein] + acyl carrier protein + CO2  (cytoplasm)
   Genes: XNR_RS22340 or XNR_RS00995 or XNR_RS22340

165. 3-oxoacyl-[acyl-carrier-protein] reductase (n-C12:1), EC 1.1.1.100
   NADPH + 3-oxo-cis-dodec-5-enoyl-[acyl-carrier protein] + H+ ⇌ (R)-3-hydroxy-cis-dodec-5-enoyl-[acyl-carrier protein] + NADP+  (cytoplasm)
   Genes: XNR_RS25880 or XNR_RS10170 or XNR_RS04510 or XNR_RS04960 or XNR_RS25470 or XNR_RS04475 or XNR_RS27235 or XNR_RS24800 or XNR_RS04485 or XNR_RS10170 or XNR_RS17750 or XNR_RS01765 or XNR_RS22095 or XNR_RS04475 or XNR_RS27235 or XNR_RS24800 or XNR_RS04485 or XNR_RS24710 or XNR_RS29300 or XNR_RS29155 or XNR_RS22095 or XNR_RS27235

166. 3-hydroxyacyl-[acyl-carrier-protein] dehydratase (n-C12:1), EC 4.2.1.61
   (R)-3-hydroxy-cis-dodec-5-enoyl-[acyl-carrier protein] → H2O + trans-3-cis-5-dodecenoyl-[acyl-carrier protein]  (cytoplasm)

167. enoyl-[acyl-carrier-protein] reductase (NADH) (n-C12:1), EC 1.3.1.9
   trans-3-cis-5-dodecenoyl-[acyl-carrier protein] + NADH + H+ → NAD+ + cis-dodec-5-enoyl-[acyl-carrier protein] (n-C12:1)  (cytoplasm)
   Genes: XNR_RS24805

168. 3-oxoacyl-[acyl-carrier-protein] synthase (n-C14:1), EC 2.3.1.41
   cis-dodec-5-enoyl-[acyl-carrier protein] (n-C12:1) + H+ + Malonyl-[acyl-carrier protein] → acyl carrier protein + CO2 + 3-oxo-cis-myristol-7-eoyl-[acyl-carrier protein]  (cytoplasm)
   Genes: XNR_RS22340 or XNR_RS00995 or XNR_RS22340

169. 3-oxoacyl-[acyl-carrier-protein] reductase (n-C14:1), EC 1.1.1.100
   H+ + 3-oxo-cis-myristol-7-eoyl-[acyl-carrier protein] + NADPH ⇌ NADP+ + (R)-3-hydroxy-cis-myristol-7-eoyl-[acyl-carrier protein]  (cytoplasm)
   Genes: XNR_RS25880 or XNR_RS10170 or XNR_RS04510 or XNR_RS04960 or XNR_RS25470 or XNR_RS04475 or XNR_RS27235 or XNR_RS24800 or XNR_RS04485 or XNR_RS10170 or XNR_RS17750 or XNR_RS01765 or XNR_RS22095 or XNR_RS04475 or XNR_RS27235 or XNR_RS24800 or XNR_RS04485 or XNR_RS24710 or XNR_RS29300 or XNR_RS29155 or XNR_RS22095 or XNR_RS27235

170. 3-hydroxyacyl-[acyl-carrier-protein] dehydratase (n-C14:1), EC 4.2.1.61
   (R)-3-hydroxy-cis-myristol-7-eoyl-[acyl-carrier protein] → H2O + trans-3-cis-7-myristoleoyl-[acyl-carrier protein]  (cytoplasm)

171. enoyl-[acyl-carrier-protein] reductase (NADH) (n-C14:1), EC 1.3.1.9
   H+ + NADH + trans-3-cis-7-myristoleoyl-[acyl-carrier protein] → NAD+ + cis-tetradec-7-enoyl-[acyl-carrier protein] (n-C14:1)  (cytoplasm)
   Genes: XNR_RS24805

172. 3-oxoacyl-[acyl-carrier-protein] synthase (n-C16:1), EC 2.3.1.41
   cis-tetradec-7-enoyl-[acyl-carrier protein] (n-C14:1) + H+ + Malonyl-[acyl-carrier protein] → acyl carrier protein + 3-oxo-cis-palm-9-eoyl-[acyl-carrier protein] + CO2  (cytoplasm)
   Genes: XNR_RS22340 or XNR_RS00995 or XNR_RS22340

173. 3-oxoacyl-[acyl-carrier-protein] reductase (n-C16:1), EC 1.1.1.100
   3-oxo-cis-palm-9-eoyl-[acyl-carrier protein] + NADPH + H+ ⇌ (R)-3-hydroxy-cis-palm-9-eoyl-[acyl-carrier protein] + NADP+  (cytoplasm)
   Genes: XNR_RS25880 or XNR_RS10170 or XNR_RS04510 or XNR_RS04960 or XNR_RS25470 or XNR_RS04475 or XNR_RS27235 or XNR_RS24800 or XNR_RS04485 or XNR_RS10170 or XNR_RS17750 or XNR_RS01765 or XNR_RS22095 or XNR_RS04475 or XNR_RS27235 or XNR_RS24800 or XNR_RS04485 or XNR_RS24710 or XNR_RS29300 or XNR_RS29155 or XNR_RS22095 or XNR_RS27235

174. 3-hydroxyacyl-[acyl-carrier-protein] dehydratase (n-C16:1), EC 4.2.1.61
   (R)-3-hydroxy-cis-palm-9-eoyl-[acyl-carrier protein] → H2O + trans-3-cis-9-palmitoleoyl-[acyl-carrier protein]  (cytoplasm)

175. enoyl-[acyl-carrier-protein] reductase (NADH) (n-C16:1), EC 1.3.1.9
   trans-3-cis-9-palmitoleoyl-[acyl-carrier protein] + H+ + NADH → NAD+ + cis-hexadec-9-enoyl-[acyl-carrier protein] (n-C16:1)  (cytoplasm)
   Genes: XNR_RS24805

176. 3-oxoacyl-[acyl-carrier-protein] synthase (n-C18:1), EC 2.3.1.179
   Malonyl-[acyl-carrier protein] + H+ + cis-hexadec-9-enoyl-[acyl-carrier protein] (n-C16:1) → acyl carrier protein + CO2 + 3-oxo-cis-vacc-11-enoyl-[acyl-carrier protein]  (cytoplasm)
   Genes: XNR_RS22340 or XNR_RS00995 or XNR_RS22340

177. 3-oxoacyl-[acyl-carrier-protein] reductase (n-C18:1), EC 1.1.1.100
   3-oxo-cis-vacc-11-enoyl-[acyl-carrier protein] + NADPH + H+ ⇌ (R)-3-hydroxy-cis-vacc-11-enoyl-[acyl-carrier protein] + NADP+  (cytoplasm)
   Genes: XNR_RS25880 or XNR_RS10170 or XNR_RS04510 or XNR_RS04960 or XNR_RS25470 or XNR_RS04475 or XNR_RS27235 or XNR_RS24800 or XNR_RS04485 or XNR_RS10170 or XNR_RS17750 or XNR_RS01765 or XNR_RS22095 or XNR_RS04475 or XNR_RS27235 or XNR_RS24800 or XNR_RS04485 or XNR_RS24710 or XNR_RS29300 or XNR_RS29155 or XNR_RS22095 or XNR_RS27235

178. enoyl-[acyl-carrier-protein] reductase (NADPH) (n-C16:1), EC 1.3.1.10
   trans-3-cis-9-palmitoleoyl-[acyl-carrier protein] + H+ + NADPH → cis-hexadec-9-enoyl-[acyl-carrier protein] (n-C16:1) + NADP+  (cytoplasm)
   Genes: XNR_RS24805

179. enoyl-[acyl-carrier-protein] reductase (NADPH) (n-C14:1), EC 1.3.1.10
   H+ + trans-3-cis-7-myristoleoyl-[acyl-carrier protein] + NADPH → NADP+ + cis-tetradec-7-enoyl-[acyl-carrier protein] (n-C14:1)  (cytoplasm)
   Genes: XNR_RS24805

180. enoyl-[acyl-carrier-protein] reductase (NADPH) (n-C12:1), EC 1.3.1.10
   trans-3-cis-5-dodecenoyl-[acyl-carrier protein] + NADPH + H+ → NADP+ + cis-dodec-5-enoyl-[acyl-carrier protein] (n-C12:1)  (cytoplasm)
   Genes: XNR_RS24805

181. enoyl-[acyl-carrier-protein] reductase (NADPH) (n-C8:0), EC 2.3.1.86
   H+ + NADPH + trans-Oct-2-enoyl-[acyl-carrier protein] → Octanoyl-ACP (n-C8:0ACP) + NADP+  (cytoplasm)
   Genes: XNR_RS24805

182. enoyl-[acyl-carrier-protein] reductase (NADPH) (n-C6:0), EC 2.3.1.86
   trans-Hex-2-enoyl-[acyl-carrier protein] + H+ + NADPH → Hexanoyl-ACP (n-C6:0ACP) + NADP+  (cytoplasm)
   Genes: XNR_RS24805

183. enoyl-[acyl-carrier-protein] reductase (NADPH) (n-C4:0), EC 2.3.1.86
   But-2-enoyl-[acyl-carrier protein] + NADPH + H+ → NADP+ + Butyryl-ACP (n-C4:0ACP)  (cytoplasm)
   Genes: XNR_RS24805

184. enoyl-[acyl-carrier-protein] reductase (NADH) (iso-C18:0)
   H+ + trans-isooctadec-2-enoyl-[acyl-carrier protein] + NADH → NAD+ + Isooctadecanoyl-ACP (iso-C18:0ACP)  (cytoplasm)
   Genes: XNR_RS24805

185. enoyl-[acyl-carrier-protein] reductase (NADPH) (iso-C18:0)
   trans-isooctadec-2-enoyl-[acyl-carrier protein] + H+ + NADPH → Isooctadecanoyl-ACP (iso-C18:0ACP) + NADP+  (cytoplasm)
   Genes: XNR_RS24805

186. glucosamine-1-phosphate N-acetyltransferase, EC 2.3.1.157, 2.3.1.4
   D-Glucosamine 1-phosphate + Acetyl-CoA → H+ + CoA + N-Acetyl-D-glucosamine 1-phosphate  (cytoplasm)
   Genes: XNR_RS10220

187. UDP-N-acetylglucosamine diphosphorylase, EC 2.7.7.23
   UTP + N-Acetyl-D-glucosamine 1-phosphate + H+ → UDP-N-acetyl-D-glucosamine + Diphosphate  (cytoplasm)
   Genes: XNR_RS10220

188. UDP-N-acetylglucosamine 2-epimerase, EC 5.1.3.14
   UDP-N-acetyl-D-glucosamine ⇌ UDP-N-acetyl-D-mannosamine  (cytoplasm)

189. UDP-N-acetyl-D-mannosamine oxidoreductase, EC 1.1.1.336
   UDP-N-acetyl-D-mannosamine + 2 NAD+ + H2O → 2 NADH + 3 H+ + UDP-N-acetyl-D-mannosaminouronate  (cytoplasm)
   Genes: XNR_RS18870

190. UDP-N-acetylglucosamine 1-carboxyvinyltransferase, EC 2.5.1.7
   Phosphoenolpyruvate + UDP-N-acetyl-D-glucosamine → Phosphate + UDP-N-acetyl-3-O-(1-carboxyvinyl)-D-glucosamine  (cytoplasm)
   Genes: XNR_RS09135 or XNR_RS03870

191. UDP-N-acetylenolpyruvoylglucosamine reductase, EC 1.3.1.98
   H+ + UDP-N-acetyl-3-O-(1-carboxyvinyl)-D-glucosamine + NADPH → UDP-N-acetylmuramate + NADP+  (cytoplasm)
   Genes: XNR_RS18325

192. UDP-N-acetylmuramoyl-L-alanine synthetase, EC 6.3.2.8
   ATP + UDP-N-acetylmuramate + L-Alanine → Phosphate + ADP + UDP-N-acetylmuramoyl-L-alanine + H+  (cytoplasm)
   Genes: XNR_RS03665

193. UDP-N-acetylmuramoyl-L-alanyl-D-glutamate synthetase, EC 6.3.2.9
   ATP + UDP-N-acetylmuramoyl-L-alanine + D-Glutamate → Phosphate + ADP + UDP-N-acetylmuramoyl-L-alanyl-D-glutamate + H+  (cytoplasm)
   Genes: XNR_RS23740

194. UDP-N-acetylmuramoyl-L-alanyl-D-glutamyl-meso-2,6-diaminopimelate synthetase, EC 6.3.2.13
   ATP + meso-2,6-Diaminoheptanedioate + UDP-N-acetylmuramoyl-L-alanyl-D-glutamate → UDP-N-acetylmuramoyl-L-alanyl-D-gamma-glutamyl-meso-2,6-diaminopimelate + Phosphate + ADP + H+  (cytoplasm)
   Genes: XNR_RS23725

195. UDP-N-acetylmuramoyl-L-alanyl-D-glutamyl-meso-2,6-diaminopimeloyl-D-alanyl-D-alanine synthetase, EC 6.3.2.10
   D-Alanyl-D-alanine + UDP-N-acetylmuramoyl-L-alanyl-D-gamma-glutamyl-meso-2,6-diaminopimelate + ATP → Phosphate + ADP + UDP-N-acetylmuramoyl-L-alanyl-D-glutamyl-meso-2,6-diaminopimeloyl-D-alanyl-D-alanine + H+  (cytoplasm)
   Genes: XNR_RS23730

196. phospho-N-acetylmuramoyl-pentapeptide-transferase (meso-2,6-diaminopimelate), EC 2.7.8.13
   Undecaprenyl phosphate + UDP-N-acetylmuramoyl-L-alanyl-D-glutamyl-meso-2,6-diaminopimeloyl-D-alanyl-D-alanine → UMP + Undecaprenyl-diphospho-N-acetylmuramoyl-L-alanyl-D-glutamyl-meso-2,6-diaminopimeloyl-D-alanyl-D-alanine  (cytoplasm)
   Genes: XNR_RS23735

197. UDP-N-acetylglucosamine-N-acetylmuramyl-(pentapeptide)pyrophosphoryl-undecaprenol N-acetylglucosamine transferase, EC 2.4.1.227
   UDP-N-acetyl-D-glucosamine + Undecaprenyl-diphospho-N-acetylmuramoyl-L-alanyl-D-glutamyl-meso-2,6-diaminopimeloyl-D-alanyl-D-alanine → H+ + UDP + Undecaprenyl-diphospho-N-acetylmuramoyl-(N-acetylglucosamine)-L-ala-D-glu-meso-2,6-diaminopimeloyl-D-ala-D-ala  (cytoplasm)
   Genes: XNR_RS23750

198. UTP-glucose-1-phosphate uridylyltransferase (irreversible), EC 2.7.7.64, 2.7.7.9
   H+ + UTP + D-Glucose 1-phosphate → Diphosphate + UDPglucose  (cytoplasm)
   Genes: XNR_RS10570

199. UDPglucose 6-dehydrogenase, EC 1.1.1.22
   UDPglucose + H2O + 2 NAD+ → UDP-D-glucuronate + 3 H+ + 2 NADH  (cytoplasm)
   Genes: XNR_RS09680

200. glutamine-fructose-6-phosphate transaminase, EC 2.6.1.16
   D-Fructose 6-phosphate + L-Glutamine → D-Glucosamine 6-phosphate + L-Glutamate  (cytoplasm)
   Genes: XNR_RS18660 or XNR_RS20705

201. phosphoglucosamine mutase, EC 5.4.2.10
   D-Glucosamine 1-phosphate ⇌ D-Glucosamine 6-phosphate  (cytoplasm)
   Genes: XNR_RS18640

202. glutamate racemase, EC 5.1.1.3
   D-Glutamate ⇌ L-Glutamate  (cytoplasm)
   Genes: XNR_RS00285

203. mannose-1-phosphate guanylyltransferase, EC 2.7.7.13
   D-Mannose 1-phosphate + GTP + H+ → Diphosphate + GDP-D-mannose  (cytoplasm)
   Genes: XNR_RS27055 or XNR_RS09545

204. myo-inositol 1-phosphatase, EC 3.1.3.25
   H2O + 1D-myo-Inositol 1-phosphate → Phosphate + myo-Inositol  (cytoplasm)
   Genes: XNR_RS05010

205. dTDPglucose 4,6-dehydratase, EC 4.2.1.46
   dTDPglucose → dTDP-4-dehydro-6-deoxy-D-glucose + H2O  (cytoplasm)
   Genes: XNR_RS02925

206. undecaprenyl-diphosphatase
   Undecaprenyl diphosphate + H2O → H+ + Undecaprenyl phosphate + Phosphate  (cytoplasm)
   Genes: XNR_RS27310

207. D-alanine-D-alanine ligase
   ATP + 2 D-Alanine → D-Alanyl-D-alanine + Phosphate + ADP + H+  (cytoplasm)
   Genes: XNR_RS06190

208. D-alanine-D-alanine dipeptidase, EC 3.4.13.22
   D-Alanyl-D-alanine + H2O → 2 D-Alanine  (cytoplasm)
   Genes: XNR_RS26995

209. D-alanine-D-lactate ligase
   ATP + D-Alanine + D-Lactate → H+ + ADP + D-Alanyl-D-lactate + Phosphate  (cytoplasm)
   Genes: XNR_RS06190

210. fatty-acid-CoA thioesterase (decanoate), EC 3.1.2.2
   Decanoyl-CoA (n-C10:0CoA) + H2O → H+ + CoA + Decanoate (n-C10:0)  (cytoplasm)
   Genes: XNR_RS20860 or XNR_RS00870

211. fatty-acid-CoA ligase (decanoate)
   ATP + Decanoate (n-C10:0) + CoA → Diphosphate + Decanoyl-CoA (n-C10:0CoA) + AMP  (cytoplasm)
   Genes: XNR_RS29205 or XNR_RS29050 or XNR_RS13125 or XNR_RS14395 or XNR_RS03170 or XNR_RS29190 or XNR_RS04880 or XNR_RS02535 or XNR_RS25430 or XNR_RS17760 or XNR_RS01700 or XNR_RS23520 or XNR_RS21675 or XNR_RS01985 or XNR_RS17760 or XNR_RS01700 or XNR_RS23520 or XNR_RS21675 or XNR_RS01985 or XNR_RS03170 or XNR_RS29190 or XNR_RS02535 or XNR_RS25430 or XNR_RS29205 or XNR_RS13125 or XNR_RS03170 or XNR_RS22765 or XNR_RS29190 or XNR_RS13480 or XNR_RS02535 or XNR_RS25430 or XNR_RS29050 or XNR_RS13125 or XNR_RS14395 or XNR_RS03175 or XNR_RS03170 or XNR_RS29190 or XNR_RS02535 or XNR_RS25430

212. fatty-acid-CoA thioesterase (dodecanoate), EC 3.1.2.2
   H2O + Dodecanoyl-CoA (n-C12:0CoA) → Dodecanoate (n-C12:0) + CoA + H+  (cytoplasm)
   Genes: XNR_RS20860 or XNR_RS00870

213. fatty-acid-CoA ligase (dodecanoate)
   ATP + Dodecanoate (n-C12:0) + CoA → Diphosphate + Dodecanoyl-CoA (n-C12:0CoA) + AMP  (cytoplasm)
   Genes: XNR_RS29205 or XNR_RS29050 or XNR_RS13125 or XNR_RS14395 or XNR_RS03170 or XNR_RS29190 or XNR_RS04880 or XNR_RS02535 or XNR_RS25430 or XNR_RS17760 or XNR_RS01700 or XNR_RS23520 or XNR_RS21675 or XNR_RS01985 or XNR_RS17760 or XNR_RS01700 or XNR_RS23520 or XNR_RS21675 or XNR_RS01985 or XNR_RS03170 or XNR_RS29190 or XNR_RS02535 or XNR_RS25430 or XNR_RS29205 or XNR_RS13125 or XNR_RS03170 or XNR_RS22765 or XNR_RS29190 or XNR_RS13480 or XNR_RS02535 or XNR_RS25430 or XNR_RS29050 or XNR_RS13125 or XNR_RS14395 or XNR_RS03175 or XNR_RS03170 or XNR_RS29190 or XNR_RS02535 or XNR_RS25430

214. fatty-acid-CoA thioesterase (tetradecanoate), EC 3.1.2.2
   H2O + Tetradecanoyl-CoA (n-C14:0CoA) → CoA + H+ + tetradecanoate (n-C14:0)  (cytoplasm)
   Genes: XNR_RS20860 or XNR_RS00870

215. fatty-acid-CoA ligase (tetradecanoate)
   ATP + CoA + tetradecanoate (n-C14:0) → AMP + Tetradecanoyl-CoA (n-C14:0CoA) + Diphosphate  (cytoplasm)
   Genes: XNR_RS29205 or XNR_RS29050 or XNR_RS13125 or XNR_RS14395 or XNR_RS03170 or XNR_RS29190 or XNR_RS04880 or XNR_RS02535 or XNR_RS25430 or XNR_RS17760 or XNR_RS01700 or XNR_RS23520 or XNR_RS21675 or XNR_RS01985 or XNR_RS17760 or XNR_RS01700 or XNR_RS23520 or XNR_RS21675 or XNR_RS01985 or XNR_RS03170 or XNR_RS29190 or XNR_RS02535 or XNR_RS25430 or XNR_RS29205 or XNR_RS13125 or XNR_RS03170 or XNR_RS22765 or XNR_RS29190 or XNR_RS13480 or XNR_RS02535 or XNR_RS25430 or XNR_RS29050 or XNR_RS13125 or XNR_RS14395 or XNR_RS03175 or XNR_RS03170 or XNR_RS29190 or XNR_RS02535 or XNR_RS25430

216. fatty-acid-CoA thioesterase (tetradecenoate)
   H2O + Tetradecenoyl-CoA (n-C14:1CoA) → tetradecenoate (n-C14:1) + H+ + CoA  (cytoplasm)
   Genes: XNR_RS20860 or XNR_RS00870

217. fatty-acid-CoA ligase (tetradecenoate), EC 6.2.1.3
   ATP + CoA + tetradecenoate (n-C14:1) → Tetradecenoyl-CoA (n-C14:1CoA) + AMP + Diphosphate  (cytoplasm)
   Genes: XNR_RS29205 or XNR_RS29050 or XNR_RS13125 or XNR_RS14395 or XNR_RS03170 or XNR_RS29190 or XNR_RS04880 or XNR_RS02535 or XNR_RS25430 or XNR_RS17760 or XNR_RS01700 or XNR_RS23520 or XNR_RS21675 or XNR_RS01985 or XNR_RS17760 or XNR_RS01700 or XNR_RS23520 or XNR_RS21675 or XNR_RS01985 or XNR_RS03170 or XNR_RS29190 or XNR_RS02535 or XNR_RS25430 or XNR_RS29205 or XNR_RS13125 or XNR_RS03170 or XNR_RS22765 or XNR_RS29190 or XNR_RS13480 or XNR_RS02535 or XNR_RS25430 or XNR_RS29050 or XNR_RS13125 or XNR_RS14395 or XNR_RS03175 or XNR_RS03170 or XNR_RS29190 or XNR_RS02535 or XNR_RS25430

218. fatty-acid-CoA thioesterase (hexadecanoate), EC 3.1.2.2, 3.1.2.22
   Palmitoyl-CoA (n-C16:0CoA) + H2O → Hexadecanoate (n-C16:0) + CoA + H+  (cytoplasm)
   Genes: XNR_RS20860 or XNR_RS00870

219. fatty-acid-CoA ligase (hexadecanoate), EC 6.2.1.3
   ATP + Hexadecanoate (n-C16:0) + CoA → Palmitoyl-CoA (n-C16:0CoA) + Diphosphate + AMP  (cytoplasm)
   Genes: XNR_RS29205 or XNR_RS29050 or XNR_RS13125 or XNR_RS14395 or XNR_RS03170 or XNR_RS29190 or XNR_RS04880 or XNR_RS02535 or XNR_RS25430 or XNR_RS17760 or XNR_RS01700 or XNR_RS23520 or XNR_RS21675 or XNR_RS01985 or XNR_RS17760 or XNR_RS01700 or XNR_RS23520 or XNR_RS21675 or XNR_RS01985 or XNR_RS03170 or XNR_RS29190 or XNR_RS02535 or XNR_RS25430 or XNR_RS29205 or XNR_RS13125 or XNR_RS03170 or XNR_RS22765 or XNR_RS29190 or XNR_RS13480 or XNR_RS02535 or XNR_RS25430 or XNR_RS29050 or XNR_RS13125 or XNR_RS14395 or XNR_RS03175 or XNR_RS03170 or XNR_RS29190 or XNR_RS02535 or XNR_RS25430

220. fatty-acid-CoA thioesterase (hexadecenoate)
   Hexadecenoyl-CoA (n-C16:1CoA) + H2O → CoA + Hexadecenoate (n-C16:1) + H+  (cytoplasm)
   Genes: XNR_RS20860 or XNR_RS00870

221. fatty-acid-CoA ligase (hexadecenoate)
   ATP + CoA + Hexadecenoate (n-C16:1) → Hexadecenoyl-CoA (n-C16:1CoA) + AMP + Diphosphate  (cytoplasm)
   Genes: XNR_RS29205 or XNR_RS29050 or XNR_RS13125 or XNR_RS14395 or XNR_RS03170 or XNR_RS29190 or XNR_RS04880 or XNR_RS02535 or XNR_RS25430 or XNR_RS17760 or XNR_RS01700 or XNR_RS23520 or XNR_RS21675 or XNR_RS01985 or XNR_RS17760 or XNR_RS01700 or XNR_RS23520 or XNR_RS21675 or XNR_RS01985 or XNR_RS03170 or XNR_RS29190 or XNR_RS02535 or XNR_RS25430 or XNR_RS29205 or XNR_RS13125 or XNR_RS03170 or XNR_RS22765 or XNR_RS29190 or XNR_RS13480 or XNR_RS02535 or XNR_RS25430 or XNR_RS29050 or XNR_RS13125 or XNR_RS14395 or XNR_RS03175 or XNR_RS03170 or XNR_RS29190 or XNR_RS02535 or XNR_RS25430

222. fatty-acid-CoA thioesterase (octadecanoate), EC 3.1.2.2
   Stearoyl-CoA (n-C18:0CoA) + H2O → H+ + CoA + octadecanoate (n-C18:0)  (cytoplasm)
   Genes: XNR_RS20860 or XNR_RS00870

223. fatty-acid-CoA ligase (octadecanoate), EC 6.2.1.3
   ATP + octadecanoate (n-C18:0) + CoA → Diphosphate + Stearoyl-CoA (n-C18:0CoA) + AMP  (cytoplasm)
   Genes: XNR_RS29205 or XNR_RS29050 or XNR_RS13125 or XNR_RS14395 or XNR_RS03170 or XNR_RS29190 or XNR_RS04880 or XNR_RS02535 or XNR_RS25430 or XNR_RS17760 or XNR_RS01700 or XNR_RS23520 or XNR_RS21675 or XNR_RS01985 or XNR_RS17760 or XNR_RS01700 or XNR_RS23520 or XNR_RS21675 or XNR_RS01985 or XNR_RS03170 or XNR_RS29190 or XNR_RS02535 or XNR_RS25430 or XNR_RS29205 or XNR_RS13125 or XNR_RS03170 or XNR_RS22765 or XNR_RS29190 or XNR_RS13480 or XNR_RS02535 or XNR_RS25430 or XNR_RS29050 or XNR_RS13125 or XNR_RS14395 or XNR_RS03175 or XNR_RS03170 or XNR_RS29190 or XNR_RS02535 or XNR_RS25430

224. fatty-acid-CoA thioesterase (octadecenoate)
   H2O + Octadecenoyl-CoA (n-C18:1CoA) → H+ + CoA + octadecenoate (n-C18:1)  (cytoplasm)
   Genes: XNR_RS20860 or XNR_RS00870

225. fatty-acid-CoA ligase (octadecenoate)
   ATP + CoA + octadecenoate (n-C18:1) → Octadecenoyl-CoA (n-C18:1CoA) + AMP + Diphosphate  (cytoplasm)
   Genes: XNR_RS29205 or XNR_RS29050 or XNR_RS13125 or XNR_RS14395 or XNR_RS03170 or XNR_RS29190 or XNR_RS04880 or XNR_RS02535 or XNR_RS25430 or XNR_RS17760 or XNR_RS01700 or XNR_RS23520 or XNR_RS21675 or XNR_RS01985 or XNR_RS17760 or XNR_RS01700 or XNR_RS23520 or XNR_RS21675 or XNR_RS01985 or XNR_RS03170 or XNR_RS29190 or XNR_RS02535 or XNR_RS25430 or XNR_RS29205 or XNR_RS13125 or XNR_RS03170 or XNR_RS22765 or XNR_RS29190 or XNR_RS13480 or XNR_RS02535 or XNR_RS25430 or XNR_RS29050 or XNR_RS13125 or XNR_RS14395 or XNR_RS03175 or XNR_RS03170 or XNR_RS29190 or XNR_RS02535 or XNR_RS25430

226. fatty-acid-CoA thioesterase (hexanoate)
   H2O + Hexanoyl-CoA (n-C6:0CoA) → H+ + CoA + Hexanoate (n-C6:0)  (cytoplasm)
   Genes: XNR_RS20860 or XNR_RS00870

227. fatty-acid-CoA ligase (hexanoate)
   ATP + Hexanoate (n-C6:0) + CoA → Diphosphate + Hexanoyl-CoA (n-C6:0CoA) + AMP  (cytoplasm)
   Genes: XNR_RS29205 or XNR_RS29050 or XNR_RS13125 or XNR_RS14395 or XNR_RS03170 or XNR_RS29190 or XNR_RS04880 or XNR_RS02535 or XNR_RS25430 or XNR_RS17760 or XNR_RS01700 or XNR_RS23520 or XNR_RS21675 or XNR_RS01985 or XNR_RS17760 or XNR_RS01700 or XNR_RS23520 or XNR_RS21675 or XNR_RS01985 or XNR_RS03170 or XNR_RS29190 or XNR_RS02535 or XNR_RS25430 or XNR_RS29205 or XNR_RS13125 or XNR_RS03170 or XNR_RS22765 or XNR_RS29190 or XNR_RS13480 or XNR_RS02535 or XNR_RS25430 or XNR_RS29050 or XNR_RS13125 or XNR_RS14395 or XNR_RS03175 or XNR_RS03170 or XNR_RS29190 or XNR_RS02535 or XNR_RS25430

228. fatty-acid-CoA thioesterase (octanoate)
   H2O + Octanoyl-CoA (n-C8:0CoA) → octanoate (n-C8:0) + H+ + CoA  (cytoplasm)
   Genes: XNR_RS20860 or XNR_RS00870

229. fatty-acid-CoA ligase (octanoate), EC 6.2.1.3
   octanoate (n-C8:0) + CoA + ATP → AMP + Octanoyl-CoA (n-C8:0CoA) + Diphosphate  (cytoplasm)
   Genes: XNR_RS29205 or XNR_RS29050 or XNR_RS13125 or XNR_RS14395 or XNR_RS03170 or XNR_RS29190 or XNR_RS04880 or XNR_RS02535 or XNR_RS25430 or XNR_RS17760 or XNR_RS01700 or XNR_RS23520 or XNR_RS21675 or XNR_RS01985 or XNR_RS17760 or XNR_RS01700 or XNR_RS23520 or XNR_RS21675 or XNR_RS01985 or XNR_RS03170 or XNR_RS29190 or XNR_RS02535 or XNR_RS25430 or XNR_RS29205 or XNR_RS13125 or XNR_RS03170 or XNR_RS22765 or XNR_RS29190 or XNR_RS13480 or XNR_RS02535 or XNR_RS25430 or XNR_RS29050 or XNR_RS13125 or XNR_RS14395 or XNR_RS03175 or XNR_RS03170 or XNR_RS29190 or XNR_RS02535 or XNR_RS25430

Subsystem: Cell Envelope Biosynthesis